One subsystem of Escherichia coli str. K-12 substr. MG1655 (brsynth/rpExtractSink), a genome-scale metabolic model of Escherichia coli K-12: 4 reactions and 4 genes.
The model file names no subsystems; reactions are grouped by the subsystem or pathway that their identifiers have in BiGG, VMH, KEGG or MetaCyc, so a group may be only a fragment of its pathway.

reaction | equation | compartment | EC | gene rule | PMID
R1EC5313D | H(+) + NADH + D-tagaturonate <-> D-altronate + NAD(+) | cytoplasm | 1.1.1.58 | UXAB_ECOLI | -
R589521F9 | D-altronate -> H2O + 2-dehydro-3-deoxy-D-gluconate | cytoplasm | 4.2.1.7 | UXAA_ECOLI | -
R7358338A | ATP + 2-dehydro-3-deoxy-D-gluconate -> H(+) + 2-dehydro-3-deoxy-6-phospho-D-gluconate + ADP | cytoplasm | 2.7.1.178, 2.7.1.45 | KDGK_ECOLI | -
R6BE75EA | 2-dehydro-3-deoxy-6-phospho-D-gluconate -> pyruvate + D-glyceraldehyde 3-phosphate | cytoplasm | 4.1.2.14, 4.1.2.55 | ALKH_ECOLI | -

Genes: UXAB_ECOLI, UXAA_ECOLI, ALKH_ECOLI, KDGK_ECOLI

Subsystem: metacyc:D-galacturonate degradation I